# Lysosome - Rhodococcus sp. JVH1
KEGG pathway rhoj04142
Organism: Rhodococcus sp. JVH1 (Prokaryotes > Bacteria > Actinomycetota > Rhodococcus)
The steps and any description are KEGG's general ones. This genome's genes are matched to them by orthology.
Only part of this genome's gene assignments is listed here.
Class: Cellular Processes > Transport and catabolism

Genes
  JVH1_07585: beta-mannosidase [K01192; EC 3.2.1.25]
